One subsystem of AGORA2 Acinetobacter lwoffii NIPH 715, a genome-scale metabolic model of Acinetobacter lwoffii NIPH 715, version 2.01: 9 reactions and 19 genes.

reaction | equation | compartment | EC | gene rule | PMID
acyl-CoA dehydrogenase (hexanoyl-CoA) | H+ + trans-Hex-2-enoyl-CoA + NADH ⇌ Hexanoyl-CoA (n-C6:0CoA) + NAD+ | cytosol | 1.3.8.1 | F980_RS12555 or F980_RS10050 or F980_RS08205 | -
glutaryl-CoA dehydrogenase | FAD + glutaryl-CoA(5-) + H+ → crotonoyl-CoA(4-) + CO2 + FADH2 | cytosol | 1.3.8.6 | F980_RS07635 | -
acyl-CoA dehydrogenase (butanoyl-CoA) | crotonoyl-CoA(4-) + H+ + NADH ⇌ Butanoyl-CoA + NAD+ | cytosol | 1.3.8.1 | (F980_RS12555 or F980_RS08205 or F980_RS10050) or (F980_RS07495 or WP_004278771.1 or F980_RS09110 or F980_RS08330 or F980_RS05070 or F980_RS07640) | -
acyl-CoA dehydrogenase (butanoyl-CoA) | Butanoyl-CoA + FAD → crotonoyl-CoA(4-) + FADH2 | cytosol | - | F980_RS04555 | -
Hydroxymethylglutaryl-CoA lyase | Hydroxymethylglutaryl-CoA → Acetoacetate + Acetyl-CoA | cytosol | 4.1.3.4 | WP_004729990.1 or F980_RS04575 | -
acetoacetyl-CoA reductase reversible | Acetoacetyl-CoA + H+ + NADPH → (S)-3-hydroxybutanoyl-CoA(4-) + NADP+ | cytosol | - | (F980_RS07590 or F980_RS14120) or (F980_RS07590 or F980_RS14120) | -
(S)-3-Hydroxybutanoyl-coa[c] 3-epimerase | (S)-3-hydroxybutanoyl-CoA(4-) ⇌ (R)-3-hydroxybutanoyl-CoA(4-) | cytosol | 5.1.2.3 | (F980_RS12155 or F980_RS01920) or (F980_RS01920 or F980_RS12155) | -
succinate-semialdehyde dehydrogenase (NAD), reversible | H2O + NAD+ + Succinic semialdehyde ⇌ 2 H+ + NADH + Succinate | cytosol | 1.2.1.16, 1.2.1.24 | F980_RS13835 or WP_004280287.1 | -
succinate-semialdehyde dehydrogenase (NADP), reversible | H2O + NADP+ + Succinic semialdehyde ⇌ 2 H+ + NADPH + Succinate | cytosol | 1.2.1.16 | F980_RS13835 | -

Subsystem: Butanoate metabolism